# Metabolic pathways - Polynucleobacter arcticus (part 6 of 6)
KEGG pathway pard01100
Organism: Polynucleobacter arcticus (Prokaryotes > Bacteria > Betaproteobacteria > Polynucleobacter)
The steps and any description are KEGG's general ones. This genome's genes are matched to them by orthology.

## Further reactions
- Undecaprenyl-diphospho-N-acetylmuramoyl-L-alanyl-D-glutamyl-meso-2,6-diaminopimeloyl-D-alanyl-D-alanine <=> Undecaprenyl-diphospho-N-acetylmuramoyl-(N-acetylglucosamine)-L-alanyl-D-glutamyl-meso-2,6-diaminopimeloyl-D-alanyl-D-alanine. Undecaprenyl-diphospho-N-acetylmuramoyl-L-alanyl-D-glutamyl-meso-2,6-diaminopimeloyl-D-alanyl-D-alanine + UDP-N-acetyl-alpha-D-glucosamine <=> Undecaprenyl-diphospho-N-acetylmuramoyl-(N-acetylglucosamine)-L-alanyl-D-glutamyl-meso-2,6-diaminopimeloyl-D-alanyl-D-alanine + UDP (R05032, EC 2.4.1.227). Catalysed by UDP-N-acetylglucosamine--N-acetylmuramyl-(pentapeptide) pyrophosphoryl-undecaprenol N-acetylglucosamine transferase: murG (DN92_00860).
- D-Glucuronolactone <=> D-Glucarate. D-Glucuronolactone + NAD+ + 2 H2O <=> D-Glucarate + NADH + H+ (R02957, EC 1.2.1.3). Catalysed by aldehyde dehydrogenase (NAD+): DN92_08805.
- O-Succinyl-L-homoserine <=> L-Homocysteine. O-Succinyl-L-homoserine + Hydrogen sulfide <=> L-Homocysteine + Succinate (R01288, EC 2.5.1.-). Catalysed by O-succinylhomoserine sulfhydrylase: DN92_05355.
- Indole-3-acetaldehyde <=> Indole-3-acetate. Indole-3-acetaldehyde + NAD+ + H2O <=> Indole-3-acetate + NADH + H+ (R02678, EC 1.2.1.3). Catalysed by aldehyde dehydrogenase (NAD+): DN92_08805.
- 3-Hydroxyanthranilate <=> Cinnavalininate. 2 3-Hydroxyanthranilate + 4 Oxygen <=> Cinnavalininate + 2 Superoxide + 2 Hydrogen peroxide + 2 H+ (R02670, EC 1.11.1.21). Catalysed by catalase-peroxidase: katG.
- Nicotinate D-ribonucleotide <=> Nicotinate D-ribonucleoside. Nicotinate D-ribonucleotide + H2O <=> Nicotinate D-ribonucleoside + Orthophosphate (R03346, EC 3.1.3.5). Catalysed by 5'-nucleotidase: DN92_06565, DN92_09690; 5'/3'-nucleotidase: DN92_06430.
- NAD+ <=> NADP+. ATP + NAD+ <=> ADP + NADP+ (R00104, EC 2.7.1.23). Catalysed by NAD+ kinase: DN92_09135.
- NAD+ <=> NADP+. NADPH + NAD+ + H+ <=> NADP+ + NADH + H+ (R13176, EC 7.1.1.1). Catalysed by proton-translocating NAD(P)+ transhydrogenase subunit alpha: DN92_09255, DN92_09260; proton-translocating NAD(P)+ transhydrogenase subunit beta: DN92_09265.
- dGDP <=> dGTP. dGTP + Pyruvate <=> dGDP + Phosphoenolpyruvate (R01858, EC 2.7.1.40). Catalysed by pyruvate kinase: pyk.
- dGDP <=> dGMP. ATP + dGMP <=> ADP + dGDP (R02090, EC 2.7.4.8). Catalysed by guanylate kinase: DN92_04445.
- dCDP <=> dCMP. ATP + dCMP <=> ADP + dCDP (R01665, EC 2.7.4.25). Catalysed by CMP/dCMP kinase: DN92_08245.
- L-Alanine <=> Pyruvate. L-Alanine + NAD+ + H2O <=> Pyruvate + Ammonia + NADH + H+ (R00396, EC 1.4.1.1). Catalysed by alanine dehydrogenase: ald (DN92_02455).
- L-Alanine <=> D-Alanine (R00401, EC 5.1.1.1). Catalysed by alanine racemase: alr (DN92_05705).
- Formate <=> CO2. Formate + NAD+ <=> H+ + CO2 + NADH (R00519, EC 1.17.1.9). Catalysed by formate dehydrogenase major subunit: DN92_04200, DN92_07055; formate dehydrogenase iron-sulfur subunit: DN92_07050; formate dehydrogenase subunit gamma: DN92_07040; formate dehydrogenase beta subunit: DN92_04195.
- Formyl-CoA <=> Oxalyl-CoA. Oxalyl-CoA <=> Formyl-CoA + CO2 (R01908, EC 4.1.1.8). Catalysed by oxalyl-CoA decarboxylase: DN92_02590.
- Formyl-CoA + Oxalate <=> Oxalyl-CoA + Formate. Formyl-CoA + Oxalate <=> Formate + Oxalyl-CoA (R07290, EC 2.8.3.16). Catalysed by formyl-CoA transferase: frc (DN92_02575), frc (DN92_02585).
- Indole <=> L-Tryptophan. L-Serine + Indole <=> L-Tryptophan + H2O (R00674, EC 4.2.1.20). Catalysed by tryptophan synthase alpha chain: DN92_05325; tryptophan synthase beta chain: trpB.
- Pyridoxal phosphate <=> Pyridoxamine phosphate. Pyridoxamine phosphate + H2O + Oxygen <=> Pyridoxal phosphate + Ammonia + Hydrogen peroxide (R00277, EC 1.4.3.5). Catalysed by pyridoxamine 5'-phosphate oxidase: pdxH.
- D-Gluconic acid <=> D-Glucono-1,5-lactone. D-Glucono-1,5-lactone + H2O <=> D-Gluconic acid (R01519, EC 3.1.1.17). Catalysed by gluconolactonase: DN92_02165.
- Thymine <=> Thymidine. Thymidine + Orthophosphate <=> Thymine + 2-Deoxy-D-ribose 1-phosphate (R01570, EC 2.4.2.2). Catalysed by purine/pyrimidine-nucleoside phosphorylase: DN92_09035.
- dTTP <=> dTMP. dTTP + H2O <=> dTMP + Diphosphate (R11323, EC 3.6.1.-). Catalysed by nucleoside triphosphate pyrophosphatase: DN92_02720.
- Thymidine <=> dTMP. dTMP + H2O <=> Thymidine + Orthophosphate (R01569, EC 3.1.3.5). Catalysed by 5'-nucleotidase: DN92_06565, DN92_09690; 5'/3'-nucleotidase: DN92_06430.
- 7,8-Diaminononanoate <=> 8-Amino-7-(carboxyamino)nonanoate. 7,8-Diaminononanoate + CO2 <=> 8-Amino-7-(carboxyamino)nonanoate (R12933, EC 6.3.3.3). Catalysed by dethiobiotin synthetase: bioD.
- Biotin <=> Biotinyl-5'-AMP. ATP + Biotin <=> Diphosphate + Biotinyl-5'-AMP (R01074, EC 6.3.4.15). Catalysed by BirA family transcriptional regulator, biotin operon repressor / biotin---[acetyl-CoA-carboxylase] ligase: DN92_10025.
- Biotinyl-5'-AMP <=> Holo-[carboxylase]. Biotinyl-5'-AMP + Apo-[carboxylase] <=> AMP + Holo-[carboxylase] (R05145, EC 6.3.4.15). Catalysed by BirA family transcriptional regulator, biotin operon repressor / biotin---[acetyl-CoA-carboxylase] ligase: DN92_10025.
- HCO3- <=> CO2. HCO3- + H+ <=> CO2 + H2O (R10092, EC 4.2.1.1). Catalysed by carbonic anhydrase: DN92_10350; carbonic anhydrase: DN92_09440.
- 4a-Hydroxytetrahydrobiopterin <=> Dihydrobiopterin. 4a-Hydroxytetrahydrobiopterin <=> Dihydrobiopterin + H2O (R04734, EC 4.2.1.96). Catalysed by 4a-hydroxytetrahydrobiopterin dehydratase: DN92_03755.
- Tetrahydrobiopterin <=> 7,8-Dihydrobiopterin. Tetrahydrobiopterin + NADP+ <=> 7,8-Dihydrobiopterin + NADPH + H+ (R11765, EC 1.5.1.3). Catalysed by dihydrofolate reductase: DN92_08105.
- O-Acetyl-L-serine <=> S-Sulfo-L-cysteine. O-Acetyl-L-serine + Thiosulfate <=> S-Sulfo-L-cysteine + Acetate (R03132, EC 2.5.1.144). Catalysed by S-sulfo-L-cysteine synthase (O-acetyl-L-serine-dependent): DN92_08205.
- Molybdoenzyme molybdenum cofactor <=> Guanylyl molybdenum cofactor. Molybdoenzyme molybdenum cofactor + GTP <=> Guanylyl molybdenum cofactor + Diphosphate (R11581, EC 2.7.7.77). Catalysed by molybdenum cofactor guanylyltransferase: mobA (DN92_08070).
- Propanoate <=> Propanoyl-CoA. ATP + Propanoate + CoA <=> AMP + Diphosphate + Propanoyl-CoA (R00925, EC 6.2.1.1, 6.2.1.17). Catalysed by acetyl-CoA synthetase: acs; propionyl-CoA synthetase: DN92_04730.
- myo-Inositol 4-phosphate <=> myo-Inositol. myo-Inositol 4-phosphate + H2O <=> myo-Inositol + Orthophosphate (R01186, EC 3.1.3.25). Catalysed by myo-inositol-1(or 4)-monophosphatase: DN92_05965.
- 4-Aminobutyraldehyde <=> 4-Aminobutanoate. 4-Aminobutyraldehyde + NADP+ + H2O <=> 4-Aminobutanoate + NADPH + H+ (R01986, EC 1.2.1.3). Catalysed by aldehyde dehydrogenase (NAD+): DN92_08805.
- 4-Aminobutyraldehyde <=> 4-Aminobutanoate. 4-Aminobutyraldehyde + NAD+ + H2O <=> 4-Aminobutanoate + NADH + H+ (R02549, EC 1.2.1.3). Catalysed by aldehyde dehydrogenase (NAD+): DN92_08805.
- sn-Glycerol 3-phosphate <=> Glycerone phosphate. sn-Glycerol 3-phosphate + NAD+ <=> Glycerone phosphate + NADH + H+ (R00842, EC 1.1.1.94). Catalysed by glycerol-3-phosphate dehydrogenase (NAD(P)+): DN92_09910.
- sn-Glycerol 3-phosphate <=> Glycerone phosphate. sn-Glycerol 3-phosphate + NADP+ <=> Glycerone phosphate + NADPH + H+ (R00844, EC 1.1.1.94). Catalysed by glycerol-3-phosphate dehydrogenase (NAD(P)+): DN92_09910.
- sn-Glycerol 3-phosphate <=> 1-Acyl-sn-glycerol 3-phosphate. Acyl phosphate + sn-Glycerol 3-phosphate <=> 1-Acyl-sn-glycerol 3-phosphate + Orthophosphate (R12241, EC 2.3.1.275). Catalysed by acyl phosphate:glycerol-3-phosphate acyltransferase: DN92_01535.
- 1,2-Diacyl-sn-glycerol <=> Phosphatidate. ATP + 1,2-Diacyl-sn-glycerol <=> ADP + Phosphatidate (R02240, EC 2.7.1.107). Catalysed by diacylglycerol kinase (ATP): DN92_04870.
- CDP-diacylglycerol <=> Phosphatidylglycerophosphate. CDP-diacylglycerol + sn-Glycerol 3-phosphate <=> CMP + Phosphatidylglycerophosphate (R01801, EC 2.7.8.5). Catalysed by CDP-diacylglycerol---glycerol-3-phosphate 3-phosphatidyltransferase: pgsA (DN92_07925).
- Phosphatidylglycerophosphate <=> Phosphatidylglycerol. Phosphatidylglycerophosphate + H2O <=> Phosphatidylglycerol + Orthophosphate (R02029, EC 3.1.3.27). Catalysed by phosphatidylglycerophosphatase A: DN92_01130.
- Cardiolipin <=> Phosphatidylglycerol. 2 Phosphatidylglycerol <=> Cardiolipin + Glycerol (R07390, EC 2.7.8.-). Catalysed by cardiolipin synthase A/B: cls (DN92_07010).
- D-Glucose 6-phosphate <=> D-Fructose 6-phosphate (R00771, EC 5.3.1.9). Catalysed by glucose-6-phosphate isomerase: DN92_04305.
- Glutathione <=> Cys-Gly. Glutathione + H2O <=> Cys-Gly + L-Glutamate (R00494, EC 3.4.19.13). Catalysed by gamma-glutamyltranspeptidase / glutathione hydrolase: DN92_01915.
- Cys-Gly <=> Glycine + L-Cysteine. Cys-Gly + H2O <=> L-Cysteine + Glycine (R00899, EC 3.4.11.1, 3.4.11.2). Catalysed by leucyl aminopeptidase: DN92_02665; aminopeptidase N: DN92_02445.
- Glutathione <=> (5-L-Glutamyl)-L-amino acid. Glutathione + L-Amino acid <=> Cys-Gly + (5-L-Glutamyl)-L-amino acid (R01262, EC 2.3.2.2). Catalysed by gamma-glutamyltranspeptidase / glutathione hydrolase: DN92_01915.
- Glutathione <=> R-S-Glutathione. RX + Glutathione <=> Halide + R-S-Glutathione (R03522, EC 2.5.1.18). Catalysed by glutathione S-transferase: DN92_10120.
- R-S-Glutathione <=> R-S-Cysteinylglycine. R-S-Glutathione + H2O <=> R-S-Cysteinylglycine + L-Glutamate (R03916, EC 2.3.2.2). Catalysed by gamma-glutamyltranspeptidase / glutathione hydrolase: DN92_01915.
- R-S-Cysteinylglycine <=> S-Substituted L-cysteine. R-S-Cysteinylglycine + H2O <=> S-Substituted L-cysteine + Glycine (R04951, EC 3.4.11.1, 3.4.11.2). Catalysed by leucyl aminopeptidase: DN92_02665; aminopeptidase N: DN92_02445.
- Glutathione disulfide <=> Glutathione. 2 Glutathione + NADP+ <=> Glutathione disulfide + NADPH + H+ (R00115, EC 1.8.1.7). Catalysed by glutathione reductase (NADPH): DN92_04935.
- Glutathione disulfide <=> Glutathione. Hydrogen peroxide + 2 Glutathione <=> Glutathione disulfide + 2 H2O (R00274, EC 1.11.1.9). Catalysed by glutathione peroxidase: DN92_10040.
- Glutathione disulfide <=> Glutathione. 2 Glutathione + ROOH <=> Glutathione disulfide + H2O + ROH (R12578, EC 1.11.1.27). Catalysed by glutaredoxin/glutathione-dependent peroxiredoxin: DN92_00890.
- L-Fuculose 1-phosphate <=> Glycerone phosphate. L-Fuculose 1-phosphate <=> Glycerone phosphate + (S)-Lactaldehyde (R02262, EC 4.1.2.17). Catalysed by L-fuculose-phosphate aldolase: DN92_05030.
- (R)-Malate <=> Pyruvate. (R)-Malate + NAD+ <=> Pyruvate + CO2 + NADH + H+ (R00215, EC 1.1.1.83). Catalysed by tartrate dehydrogenase/decarboxylase / D-malate dehydrogenase: DN92_04685.
- L-Asparagine <=> L-Aspartate. L-Asparagine + H2O <=> L-Aspartate + Ammonia (R00485, EC 3.5.1.1). Catalysed by L-asparaginase: DN92_07900.
- ITP <=> IMP. ITP + H2O <=> IMP + Diphosphate (R00720, EC 3.6.1.66). Catalysed by XTP/dITP diphosphohydrolase: rdgB.
- ITP <=> IDP. ATP + IDP <=> ADP + ITP (R00722, EC 2.7.4.6). Catalysed by nucleoside-diphosphate kinase: DN92_06400.
- Ethanol <=> Acetaldehyde. Ethanol + NADP+ <=> Acetaldehyde + NADPH + H+ (R00746, EC 1.1.1.2). Catalysed by alcohol dehydrogenase (NADP+): DN92_01815.
- 2-(alpha-Hydroxyethyl)thiamine diphosphate <=> Acetaldehyde. Acetaldehyde + Thiamin diphosphate <=> 2-(alpha-Hydroxyethyl)thiamine diphosphate (R00755, EC 4.1.1.1). Catalysed by pyruvate decarboxylase: DN92_02890.
- ADP-ribose <=> D-Ribose 5-phosphate. ADP-ribose + H2O <=> AMP + D-Ribose 5-phosphate (R01054, EC 3.6.1.13, 3.6.1.-). Catalysed by ADP-ribose diphosphatase: DN92_04660.
- Acyl-[acyl-carrier protein] <=> trans-2,3-Dehydroacyl-[acyl-carrier protein]. Acyl-[acyl-carrier protein] + NADP+ <=> trans-2,3-Dehydroacyl-[acyl-carrier protein] + NADPH + H+ (R01404, EC 1.3.1.10). Catalysed by enoyl-[acyl-carrier protein] reductase I: DN92_02075.
- Cob(I)alamin <=> Cobamide coenzyme. ATP + Cob(I)alamin <=> Triphosphate + Cobamide coenzyme (R01492, EC 2.5.1.17). Catalysed by cob(I)alamin adenosyltransferase: DN92_09170.
- Deoxycytidine <=> dCMP. dCMP + H2O <=> Deoxycytidine + Orthophosphate (R01664, EC 3.1.3.5). Catalysed by 5'-nucleotidase: DN92_06565, DN92_09690; 5'/3'-nucleotidase: DN92_06430.
- Pyridoxal <=> Pyridoxamine. Pyridoxamine + H2O + Oxygen <=> Pyridoxal + Ammonia + Hydrogen peroxide (R01710, EC 1.4.3.5). Catalysed by pyridoxamine 5'-phosphate oxidase: pdxH.
- Pyridoxal <=> Pyridoxine. Pyridoxine + Oxygen <=> Pyridoxal + Hydrogen peroxide (R01711, EC 1.4.3.5). Catalysed by pyridoxamine 5'-phosphate oxidase: pdxH.
- (R)-S-Lactoylglutathione <=> (R)-Lactate. (R)-S-Lactoylglutathione + H2O <=> Glutathione + (R)-Lactate (R01736, EC 3.1.2.6). Catalysed by hydroxyacylglutathione hydrolase: gloB (DN92_04720).
- 2-Keto-D-gluconic acid <=> D-Gluconic acid. D-Gluconic acid + NADP+ <=> 2-Keto-D-gluconic acid + NADPH + H+ (R01739, EC 1.1.1.215). Catalysed by glyoxylate/hydroxypyruvate/2-ketogluconate reductase: DN92_08085.
- O-Acetyl-L-homoserine <=> L-Homoserine. Acetyl-CoA + L-Homoserine <=> CoA + O-Acetyl-L-homoserine (R01776, EC 2.3.1.31). Catalysed by homoserine O-acetyltransferase/O-succinyltransferase: DN92_10255.
- Imidazole-4-acetaldehyde <=> Imidazole-4-acetate. Imidazole-4-acetaldehyde + NAD+ + H2O <=> Imidazole-4-acetate + NADH + H+ (R04065, EC 1.2.1.3). Catalysed by aldehyde dehydrogenase (NAD+): DN92_08805.
- Nicotinamide-beta-riboside <=> Nicotinamide D-ribonucleotide. Nicotinamide D-ribonucleotide + H2O <=> Nicotinamide-beta-riboside + Orthophosphate (R02323, EC 3.1.3.5). Catalysed by 5'-nucleotidase: DN92_06565, DN92_09690; 5'/3'-nucleotidase: DN92_06430.
- Nicotinamide D-ribonucleotide <=> NAD+. ATP + Nicotinamide D-ribonucleotide <=> Diphosphate + NAD+ (R00137, EC 2.7.7.18). Catalysed by nicotinate-nucleotide adenylyltransferase: DN92_02705.
- Nicotinamide D-ribonucleotide <=> Nicotinate D-ribonucleotide. Nicotinamide D-ribonucleotide + H2O <=> Nicotinate D-ribonucleotide + Ammonia (R02322, EC 3.5.1.42). Catalysed by nicotinamide-nucleotide amidase: DN92_01125.
- Deoxyuridine <=> dUMP. dUMP + H2O <=> Deoxyuridine + Orthophosphate (R02102, EC 3.1.3.5). Catalysed by 5'-nucleotidase: DN92_06565, DN92_09690; 5'/3'-nucleotidase: DN92_06430.
- (R)-S-Lactoylglutathione <=> Methylglyoxal. (R)-S-Lactoylglutathione <=> Glutathione + Methylglyoxal (R02530, EC 4.4.1.5). Catalysed by lactoylglutathione lyase: gloA (DN92_05435), DN92_05730.
- beta-D-Fructose 6-phosphate <=> alpha-D-Glucose 6-phosphate. alpha-D-Glucose 6-phosphate <=> beta-D-Fructose 6-phosphate (R02740, EC 5.3.1.9). Catalysed by glucose-6-phosphate isomerase: DN92_04305.
- 3-Oxoacyl-[acyl-carrier protein] <=> (3R)-3-Hydroxyacyl-[acyl-carrier protein]. (3R)-3-Hydroxyacyl-[acyl-carrier protein] + NADP+ <=> 3-Oxoacyl-[acyl-carrier protein] + NADPH + H+ (R02767, EC 1.1.1.100). Catalysed by 3-oxoacyl-[acyl-carrier protein] reductase: DN92_01090, DN92_04490, fabG.
- (3R)-3-Hydroxyacyl-[acyl-carrier protein] <=> trans-2,3-Dehydroacyl-[acyl-carrier protein]. (3R)-3-Hydroxyacyl-[acyl-carrier protein] <=> trans-2,3-Dehydroacyl-[acyl-carrier protein] + H2O (R10208, EC 4.2.1.59). Catalysed by 3-hydroxyacyl-[acyl-carrier-protein] dehydratase: fabZ.
- UDP-N-acetylmuramoyl-L-alanine <=> UDP-N-acetylmuramoyl-L-alanyl-D-glutamate. ATP + UDP-N-acetylmuramoyl-L-alanine + D-Glutamate <=> ADP + Orthophosphate + UDP-N-acetylmuramoyl-L-alanyl-D-glutamate (R02783, EC 6.3.2.9). Catalysed by UDP-N-acetylmuramoylalanine--D-glutamate ligase: DN92_00850.
- UDP-N-acetylmuramoyl-L-alanyl-gamma-D-glutamyl-L-lysine <=> UDPMurNAc(oyl-L-Ala-D-gamma-Glu-L-Lys-D-Ala-D-Ala). ATP + UDP-N-acetylmuramoyl-L-alanyl-gamma-D-glutamyl-L-lysine + D-Alanyl-D-alanine <=> ADP + Orthophosphate + UDPMurNAc(oyl-L-Ala-D-gamma-Glu-L-Lys-D-Ala-D-Ala) (R04573, EC 6.3.2.10). Catalysed by UDP-N-acetylmuramoyl-tripeptide--D-alanyl-D-alanine ligase: DN92_00840.
- UDPMurNAc(oyl-L-Ala-D-gamma-Glu-L-Lys-D-Ala-D-Ala) <=> MurAc(oyl-L-Ala-D-gamma-Glu-L-Lys-D-Ala-D-Ala)-diphospho-undecaprenol. UDPMurNAc(oyl-L-Ala-D-gamma-Glu-L-Lys-D-Ala-D-Ala) + di-trans,poly-cis-Undecaprenyl phosphate <=> UMP + MurAc(oyl-L-Ala-D-gamma-Glu-L-Lys-D-Ala-D-Ala)-diphospho-undecaprenol (R05629, EC 2.7.8.13). Catalysed by phospho-N-acetylmuramoyl-pentapeptide-transferase: DN92_00845.
- MurAc(oyl-L-Ala-D-gamma-Glu-L-Lys-D-Ala-D-Ala)-diphospho-undecaprenol <=> Undecaprenyl-diphospho-N-acetylmuramoyl-(N-acetylglucosamine)-L-alanyl-gamma-D-glutamyl-L-lysyl-D-alanyl-D-alanine. MurAc(oyl-L-Ala-D-gamma-Glu-L-Lys-D-Ala-D-Ala)-diphospho-undecaprenol + UDP-N-acetyl-alpha-D-glucosamine <=> Undecaprenyl-diphospho-N-acetylmuramoyl-(N-acetylglucosamine)-L-alanyl-gamma-D-glutamyl-L-lysyl-D-alanyl-D-alanine + UDP (R05662, EC 2.4.1.227). Catalysed by UDP-N-acetylglucosamine--N-acetylmuramyl-(pentapeptide) pyrophosphoryl-undecaprenol N-acetylglucosamine transferase: murG.
- XTP <=> Xanthosine 5'-phosphate. XTP + H2O <=> Xanthosine 5'-phosphate + Diphosphate (R02720, EC 3.6.1.66). Catalysed by XTP/dITP diphosphohydrolase: rdgB.
- Pantetheine <=> Pantetheine 4'-phosphate. ATP + Pantetheine <=> ADP + Pantetheine 4'-phosphate (R02971, EC 2.7.1.33). Catalysed by type III pantothenate kinase: DN92_10030.
- UDP-N-acetylmuramoyl-L-alanine <=> UDP-N-acetylmuramate. ATP + UDP-N-acetylmuramate + L-Alanine <=> ADP + Orthophosphate + UDP-N-acetylmuramoyl-L-alanine (R03193, EC 6.3.2.8). Catalysed by UDP-N-acetylmuramate--alanine ligase: DN92_00865.
- 4-Trimethylammoniobutanal <=> 4-Trimethylammoniobutanoate. 4-Trimethylammoniobutanal + NAD+ + H2O <=> 4-Trimethylammoniobutanoate + NADH + H+ (R03283, EC 1.2.1.3). Catalysed by aldehyde dehydrogenase (NAD+): DN92_08805.
- 2-Carboxy-2,5-dihydro-5-oxofuran-2-acetate <=> 2-Oxo-2,3-dihydrofuran-5-acetate. 2-Carboxy-2,5-dihydro-5-oxofuran-2-acetate <=> 2-Oxo-2,3-dihydrofuran-5-acetate + CO2 (R03470, EC 4.1.1.44). Catalysed by 4-carboxymuconolactone decarboxylase: DN92_06195.
- 3'-AMP <=> Adenosine. 3'-AMP + H2O <=> Adenosine + Orthophosphate (R01562, EC 3.1.3.6). Catalysed by 5'/3'-nucleotidase: DN92_06430.
- 3'-UMP <=> Uridine. 3'-UMP + H2O <=> Uridine + Orthophosphate (R01877, EC 3.1.3.6). Catalysed by 5'/3'-nucleotidase: DN92_06430.
- Cyanate <=> Carbamate. Cyanate + H+ + HCO3- <=> CO2 + Carbamate (R03546, EC 4.2.1.104). Catalysed by cyanate lyase: cynS (DN92_03285).
- Carbamate <=> Carbamoyl phosphate. ATP + Carbamate <=> ADP + Carbamoyl phosphate (R01395, EC 6.3.5.5). Catalysed by carbamoyl-phosphate synthase large subunit: carB; carbamoyl-phosphate synthase small subunit: DN92_04735.
- Hydrogen selenide <=> Selenophosphoric acid. ATP + Hydrogen selenide + H2O <=> AMP + Selenophosphoric acid + Orthophosphate (R03595, EC 2.7.9.3). Catalysed by selenide, water dikinase: DN92_03650.
- Glutaminyl-tRNA <=> L-Glutamine. ATP + L-Glutamine + tRNA(Gln) <=> AMP + Diphosphate + Glutaminyl-tRNA (R03652, EC 6.1.1.18). Catalysed by glutaminyl-tRNA synthetase: DN92_08925.
- Phylloquinone <=> Phylloquinol. Phylloquinone + NADH + H+ <=> Phylloquinol + NAD+ (R03816, EC 1.6.5.2). Catalysed by NAD(P)H dehydrogenase (quinone): DN92_06150, DN92_10145.
- Glutaminyl-tRNA <=> L-Glutamyl-tRNA(Gln). Glutaminyl-tRNA + L-Glutamate + Orthophosphate + ADP <=> L-Glutamyl-tRNA(Gln) + L-Glutamine + ATP + H2O (R03905, EC 6.3.5.7). Catalysed by aspartyl-tRNA(Asn)/glutamyl-tRNA(Gln) amidotransferase subunit A: DN92_10295; aspartyl-tRNA(Asn)/glutamyl-tRNA(Gln) amidotransferase subunit B: gatB (DN92_10290); aspartyl-tRNA(Asn)/glutamyl-tRNA(Gln) amidotransferase subunit C: DN92_10300.
- 3'-CMP <=> Cytidine. 3'-CMP + H2O <=> Cytidine + Orthophosphate (R02370, EC 3.1.3.6). Catalysed by 5'/3'-nucleotidase: DN92_06430.
- 3-Hydroxyisovaleryl-CoA <=> 3-Methylcrotonyl-CoA. 3-Hydroxyisovaleryl-CoA <=> 3-Methylcrotonyl-CoA + H2O (R04137, EC 4.2.1.17). Catalysed by enoyl-CoA hydratase: DN92_00780.
- (2S,3S)-3-Hydroxy-2-methylbutanoyl-CoA <=> 2-Methylbut-2-enoyl-CoA. (2S,3S)-3-Hydroxy-2-methylbutanoyl-CoA <=> 2-Methylbut-2-enoyl-CoA + H2O (R04204, EC 4.2.1.17). Catalysed by enoyl-CoA hydratase: DN92_00780.
- 2-Methylbut-2-enoyl-CoA <=> (S)-2-Methylbutanoyl-CoA. (S)-2-Methylbutanoyl-CoA + Acceptor <=> 2-Methylbut-2-enoyl-CoA + Reduced acceptor (R03172, EC 1.3.8.7). Catalysed by acyl-CoA dehydrogenase: DN92_07000.
- 5-Hydroxyindoleacetaldehyde <=> 5-Hydroxyindoleacetate. 5-Hydroxyindoleacetaldehyde + NAD+ + H2O <=> 5-Hydroxyindoleacetate + H+ + NADH (R04903, EC 1.2.1.3). Catalysed by aldehyde dehydrogenase (NAD+): DN92_08805.
- Selenohomocysteine <=> L-Selenomethionine. Selenohomocysteine + 5-Methyltetrahydropteroyltri-L-glutamate <=> L-Selenomethionine + Tetrahydropteroyltri-L-glutamate (R09365, EC 2.1.1.13). Catalysed by 5-methyltetrahydrofolate--homocysteine methyltransferase: DN92_10085, DN92_10090.
- L-Selenomethionine <=> Selenomethionyl-tRNA(Met). ATP + L-Selenomethionine + tRNA(Met) <=> AMP + Diphosphate + Selenomethionyl-tRNA(Met) (R04773, EC 6.1.1.10). Catalysed by methionyl-tRNA synthetase: DN92_02540.
- Guanosine 3'-phosphate <=> Guanosine. Guanosine 3'-phosphate + H2O <=> Guanosine + Orthophosphate (R02148, EC 3.1.3.6). Catalysed by 5'/3'-nucleotidase: DN92_06430.
- trans-3-Chloroacrylic acid <=> trans-3-Chloroallyl aldehyde. trans-3-Chloroallyl aldehyde + H2O <=> trans-3-Chloroacrylic acid + 2 H+ (R05237, EC 1.2.1.3). Catalysed by aldehyde dehydrogenase (NAD+): DN92_08805.
- cis-3-Chloroacrylic acid <=> cis-3-Chloroallyl aldehyde. cis-3-Chloroallyl aldehyde + H2O <=> cis-3-Chloroacrylic acid + 2 H+ (R05238, EC 1.2.1.3). Catalysed by aldehyde dehydrogenase (NAD+): DN92_08805.
- Chloroacetic acid <=> Chloroacetaldehyde. Chloroacetaldehyde + NAD+ + H2O <=> Chloroacetic acid + NADH + H+ (R05286, EC 1.2.1.3). Catalysed by aldehyde dehydrogenase (NAD+): DN92_08805.
- Chloroacetic acid <=> Glycolate. Chloroacetic acid + H2O <=> Glycolate + Hydrochloric acid (R05287, EC 3.8.1.2). Catalysed by 2-haloacid dehalogenase: DN92_05100, DN92_07690.
- cis-2-Chloro-4-carboxymethylenebut-2-en-1,4-olide <=> 2-Chloromaleylacetate. cis-2-Chloro-4-carboxymethylenebut-2-en-1,4-olide + H2O <=> 2-Chloromaleylacetate (R05511, EC 3.1.1.45). Catalysed by carboxymethylenebutenolidase: DN92_06310.
- (R,R)-Tartaric acid <=> 2-Hydroxy-3-oxosuccinate. (R,R)-Tartaric acid + NAD+ <=> 2-Hydroxy-3-oxosuccinate + NADH + H+ (R06180, EC 1.1.1.93). Catalysed by tartrate dehydrogenase/decarboxylase / D-malate dehydrogenase: DN92_04685.
- 4-Fluoromuconolactone <=> 2-Maleylacetate. 4-Fluoromuconolactone + H2O <=> 2-Maleylacetate + Hydrofluoric acid (R08121, EC 3.1.1.45). Catalysed by carboxymethylenebutenolidase: DN92_06310.
- L-Allothreonine <=> L-2-Amino-3-oxobutanoic acid. L-Allothreonine + NADP+ <=> L-2-Amino-3-oxobutanoic acid + NADPH + H+ (R10851, EC 1.1.1.381). Catalysed by 3-hydroxy acid dehydrogenase / malonic semialdehyde reductase: DN92_03770.
- (S)-2-Aminobutanoate <=> 2-Oxobutanoate. (S)-2-Aminobutanoate + 2-Oxoglutarate <=> 2-Oxobutanoate + L-Glutamate (R10991, EC 2.6.1.42). Catalysed by branched-chain amino acid aminotransferase: DN92_09335.
- (S)-2-Aminobutanoate <=> gamma-L-Glutamyl-L-2-aminobutyrate. ATP + L-Glutamate + (S)-2-Aminobutanoate <=> ADP + Orthophosphate + gamma-L-Glutamyl-L-2-aminobutyrate (R10993, EC 6.3.2.2). Catalysed by glutamate---cysteine ligase: gshA.
- gamma-L-Glutamyl-L-2-aminobutyrate <=> Ophthalmate. ATP + gamma-L-Glutamyl-L-2-aminobutyrate + Glycine <=> ADP + Orthophosphate + Ophthalmate (R10994, EC 6.3.2.3). Catalysed by glutathione synthase: DN92_09960.
- Oxamate <=> Oxalate. Oxamate + H2O <=> Oxalate + Ammonia (R11617, EC 3.5.1.126). Catalysed by oxamate amidohydrolase: DN92_09425.
- H. pylori KDO2-lipid IVA <=> Stearoyl-KDO2-lipid IVA. Octadecanoyl-[acyl-carrier protein] + H. pylori KDO2-lipid IVA <=> Stearoyl-KDO2-lipid IVA + Acyl-carrier protein (R12193, EC 2.3.1.-). Catalysed by Kdo2-lipid IVA lauroyltransferase/acyltransferase: DN92_10225, DN92_10355.
- Acyl-[acyl-carrier protein] <=> Acyl phosphate. Acyl-[acyl-carrier protein] + Orthophosphate <=> Acyl phosphate + Acyl-carrier protein (R12240, EC 2.3.1.274). Catalysed by phosphate acyltransferase: DN92_08020.
- Acyl-[acyl-carrier protein] + Malonyl-[acyl-carrier protein] <=> 3-Oxoacyl-[acyl-carrier protein] + CO2 + Acyl-carrier protein (R02768, EC 2.3.1.179). Catalysed by 3-oxoacyl-[acyl-carrier-protein] synthase II: fabF.

## Other genes on the map
- petA (DN92_00635): ubiquinol-cytochrome c reductase iron-sulfur subunit [K00411; EC 7.1.1.8]
- DN92_00640: cytochrome b [K00412]
- DN92_00645: cytochrome c1 [K00413]
- DN92_08970: acyl-CoA desaturase [K00507; EC 1.14.19.1]
- DN92_00055: F0F1 ATP synthase subunit [K02108]
- DN92_00065: F0F1 ATP synthase subunit [K02109]
- DN92_00060: F0F1 ATP synthase subunit [K02110]
- DN92_00075: F0F1 ATP synthase subunit alpha [K02111; EC 7.1.2.2, 7.2.2.1]
- atpD (DN92_00085): F0F1 ATP synthase subunit beta [K02112; EC 7.1.2.2, 7.2.2.1]
- DN92_00070: F0F1 ATP synthase subunit delta [K02113]
- DN92_00090: F0F1 ATP synthase subunit epsilon [K02114]
- DN92_00080: F0F1 ATP synthase subunit gamma [K02115]
- DN92_09880: cytochrome c oxidase assembly protein [K02258]
- ctaD (DN92_09885): cytochrome c oxidase subunit I [K02274; EC 7.1.1.9]
- coxB (DN92_09890): cytochrome c oxidase subunit II [K02275; EC 7.1.1.9]
- DN92_09870: cytochrome c oxidase subunit 3 [K02276; EC 7.1.1.9]
- waaC (DN92_01305): lipopolysaccharide heptosyltransferase I [K02841; EC 2.4.99.23]
- waaF (DN92_09345): lipopolysaccharide heptosyltransferase II [K02843; EC 2.4.99.24]
- DN92_02750: glycosyltransferase family 9 protein [K02849; EC 2.4.99.25]
- mtgA (DN92_01110): monofunctional biosynthetic peptidoglycan transglycosylase [K03814; EC 2.4.99.28]
- DN92_00465: penicillin-binding protein [K05366; EC 2.4.99.28, 3.4.16.4]
- mrdA (DN92_10320): penicillin-binding protein 2 [K05515; EC 3.4.16.4]
- dacB (DN92_09295): D-alanyl-D-alanine carboxypeptidase/D-alanyl-D-alanine-endopeptidase [K07259; EC 3.4.16.4, 3.4.21.-]
- DN92_00145: cytochrome c, class I [K08738]

## Modules complete in this genome
- Valine/isoleucine biosynthesis, pyruvate => valine / 2-oxobutanoate => isoleucine (M00019)
- Shikimate pathway, phosphoenolpyruvate + erythrose-4P => chorismate (M00022)
- Tryptophan biosynthesis, chorismate => tryptophan (M00023)
- Phenylalanine biosynthesis, chorismate => phenylpyruvate => phenylalanine (M00024)
- Tyrosine biosynthesis, chorismate => HPP => tyrosine (M00025)
- Tetrahydrofolate biosynthesis, GTP => THF (M00126)
- Histidine biosynthesis, PRPP => histidine (M00026)
- Ornithine biosynthesis, glutamate => ornithine (M00028)
- De novo purine biosynthesis, PRPP + glutamine => IMP (M00048)
- Adenine ribonucleotide biosynthesis, IMP => ADP,ATP (M00049)
- Guanine ribonucleotide biosynthesis, IMP => GDP,GTP (M00050)
- Pyrimidine ribonucleotide biosynthesis, UMP => UDP/UTP,CDP/CTP (M00052)
- Deoxyribonucleotide biosynthesis, ADP/GDP/CDP/UDP => dATP/dGTP/dCTP/dUTP (M00053)
- beta-Oxidation, acyl-CoA synthesis (M00086)
- CMP-KDO biosynthesis, ribulose-5P => CMP-KDO (M00063)
- ADP-LDmanHep biosynthesis, sedoheptulose-7P => ADP-LDmanHep (M00064)
- NADH:quinone oxidoreductase, prokaryotes (M00144)
- Succinate dehydrogenase, prokaryotes (M00149)
- Citrate cycle, first carbon oxidation, oxaloacetate => 2-oxoglutarate (M00010)
- Glyoxylate cycle (M00012)
- Glycolysis, core module involving three-carbon compounds (M00002)
- Gluconeogenesis, oxaloacetate => fructose-6P (M00003)
- PRPP biosynthesis, ribose-5P => PRPP (M00005)
- NAD biosynthesis, aspartate => quinolinate => NAD (M00115)
- Glutathione biosynthesis, glutamate => glutathione (M00118)
- Pentose phosphate pathway, non-oxidative phase, fructose-6P => ribose-5P (M00007)
- Proline biosynthesis, glutamate => proline (M00015)
- Lysine biosynthesis, succinyl-DAP pathway, aspartate => lysine (M00016)
- Threonine biosynthesis, aspartate => homoserine => threonine (M00018)
- Coenzyme A biosynthesis, pantothenate => CoA (M00120)
- Heme biosynthesis, plants and bacteria, glutamate => heme (M00121)
- Biotin biosynthesis, pimeloyl-ACP/CoA => biotin (M00123)
- Lycopene biosynthesis, geranylgeranyl-PP => lycopene (M00097)
- Cytochrome bc1 complex respiratory unit (M00151)
- Cytochrome c oxidase, prokaryotes (M00155)
- Isoleucine biosynthesis, threonine => 2-oxobutanoate => isoleucine (M00570)
- F-type ATPase, prokaryotes and chloroplasts (M00157)
- Leucine biosynthesis, 2-oxoisovalerate => 2-oxoisocaproate (M00432)
- Fatty acid biosynthesis, initiation (M00082)
- Fatty acid biosynthesis, elongation (M00083)
- Pyruvate oxidation, pyruvate => acetyl-CoA (M00307)
- Phosphatidylethanolamine (PE) biosynthesis, PA => PS => PE (M00093)
- Arginine biosynthesis, ornithine => arginine (M00844)
- dTDP-L-Rha biosynthesis, Glc-1P => dTDP-L-Rha (M00793)
- Lipoic acid biosynthesis, plants and bacteria, octanoyl-ACP => dihydrolipoyl-E2/H (M00881)
- Molybdenum cofactor biosynthesis, GTP => molybdenum cofactor (M00880)
- Pyrimidine deoxyribonucleotide biosynthesis, UDP => dTTP (M00938)
- UDP-GlcNAc biosynthesis, prokaryotes, Fru-6P => UDP-GlcNAc (M00909)
- UDP-MurNAc biosynthesis, Fru-6P => UDP-MurNAc (M00995)
- GDP-L-Fuc biosynthesis, GDP-Man => GDP-L-Fuc (M01016)
- PreQ1 biosynthesis, GTP => 7-Aminomethyl-7-deazaguanine (M00988)
- UDP-MurNAc biosynthesis, anhMurNAc => UDP-MurNAc (M00996)
- Sulfide oxidation, sulfide => sulfur (M00985)
- GDP-Man biosynthesis, Fru-6P => GDP-Man (M01000)

## Related pathways
- Glycolysis / Gluconeogenesis; Citrate cycle (TCA cycle); Pentose phosphate pathway; Pentose and glucuronate interconversions; Fructose and mannose metabolism; Galactose metabolism; Ascorbate and aldarate metabolism; Fatty acid biosynthesis; Fatty acid degradation; Ubiquinone and other terpenoid-quinone biosynthesis; Oxidative phosphorylation; Arginine biosynthesis; Purine metabolism; Pyrimidine metabolism; Alanine, aspartate and glutamate metabolism; Glycine, serine and threonine metabolism; Monobactam biosynthesis; Cysteine and methionine metabolism; Valine, leucine and isoleucine degradation; Valine, leucine and isoleucine biosynthesis; Lysine biosynthesis; Lysine degradation; Arginine and proline metabolism; Carbapenem biosynthesis; Histidine metabolism; Tyrosine metabolism; Phenylalanine metabolism; Chlorocyclohexane and chlorobenzene degradation; Benzoate degradation; Fluorobenzoate degradation; Tryptophan metabolism; Phenylalanine, tyrosine and tryptophan biosynthesis; Novobiocin biosynthesis; beta-Alanine metabolism; Taurine and hypotaurine metabolism; Selenocompound metabolism; Cyanoamino acid metabolism; D-Amino acid metabolism; Glutathione metabolism; Starch and sucrose metabolism; Amino sugar and nucleotide sugar metabolism; Streptomycin biosynthesis; Polyketide sugar unit biosynthesis; Acarbose and validamycin biosynthesis; Lipopolysaccharide biosynthesis; O-Antigen nucleotide sugar biosynthesis; Exopolysaccharide biosynthesis; Peptidoglycan biosynthesis; Teichoic acid biosynthesis; Glycerolipid metabolism; Inositol phosphate metabolism; Glycerophospholipid metabolism; Pyruvate metabolism; Toluene degradation; Chloroalkane and chloroalkene degradation; Aminobenzoate degradation; Glyoxylate and dicarboxylate metabolism; Nitrotoluene degradation; Propanoate metabolism; Butanoate metabolism; C5-Branched dibasic acid metabolism; One carbon pool by folate; Methane metabolism; Carbon fixation by Calvin cycle; Other carbon fixation pathways; Thiamine metabolism; Riboflavin metabolism; Vitamin B6 metabolism; Nicotinate and nicotinamide metabolism; Pantothenate and CoA biosynthesis; Biotin metabolism; Lipoic acid metabolism; Folate biosynthesis; Porphyrin metabolism; Terpenoid backbone biosynthesis; Carotenoid biosynthesis; Pinene, camphor and geraniol degradation; Nitrogen metabolism; Sulfur metabolism; Caprolactam degradation; Biosynthesis of various plant secondary metabolites; Biosynthesis of unsaturated fatty acids
